102618.7 (emmamglass/Bacterial_Pathogens_GENRE_Database): Fatty acid biosynthesis
Organism: Helicobacter pylori NCTC 11637 = CCUG 17874 = ATCC 43504 = JCM 12093
43 reactions and 11 genes.
The model file names no subsystems; reactions are grouped by the subsystem or pathway that their identifiers have in BiGG, VMH, KEGG or MetaCyc, so a group may be only a fragment of its pathway.
The model names genes by KEGG entries, such as heu:HPPN135_07055. These are probably homologs, not this organism's own genes.

1. Fatty-Acid Synthase (rxn31323_c), EC 2.3.1.85, 2.3.1.86, 4.2.1.58
   (R)-3-Hydroxyoctanoyl-[acyl-carrier protein] <=> (2E)-Octenoyl-[acp] + H2O  (cytosol)
   Genes: heu:HPPN135_07055

2. Enoyl-[Acyl-Carrier-Protein] Reductase (Nadph) (N-C8:0) (rxn34718_c), EC 1.3.1.10, 1.3.1.39, 2.3.1.85
   NADPH + H+ + (2E)-Octenoyl-[acp] <=> NADP + Octanoyl-ACP  (cytosol)
   Genes: hpy:HP0195

3. 3-oxo-decanoyl-[acyl-carrier protein] synthase (rxn38486_c), EC 2.3.1.179, 2.3.1.180, 2.3.1.41
   Octanoyl-ACP + Malonyl-acyl-carrierprotein- <=> 3-oxodecanoyl-acp + CO2 + ACP  (cytosol)
   Genes: hen:HPSNT_02875

4. (3R)-3-Hydroxydecanoyl-[acyl-carrier-protein]:NADP+ oxidoreductase (rxn31255_c), EC 1.1.1.100, 2.3.1.85, 2.3.1.86
   NADP + (R)-3-Hydroxydecanoyl-[acyl-carrier protein] <=> NADPH + H+ + 3-oxodecanoyl-acp  (cytosol)
   Genes: hpy:HP0561 or pmx:PERMA_1399

5. FabD (rxn30156_c), EC 2.3.1.39, 2.3.1.85, 2.3.1.86
   Malonyl-CoA + H+ + ACP <=> CoA + Malonyl-acyl-carrierprotein-  (cytosol)
   Genes: hpyb:HPOKI102_00735

6. 3-oxo-hexanoyl-[acyl-carrier protein] synthase (rxn38482_c), EC 2.3.1.179, 2.3.1.180, 2.3.1.41
   Butyryl-ACP + Malonyl-acyl-carrierprotein- <=> 3-Oxohexanoyl-[acp] + CO2 + ACP  (cytosol)
   Genes: hen:HPSNT_02875

7. 3-Hydroxyhexanoyl-[Acyl-Carrier Protein] Reductase (rxn38484_c), EC 1.1.1.100, 2.3.1.85, 2.3.1.86
   NADP + D-3-Hydroxyhexanoyl-[acp] <=> NADPH + 3-Oxohexanoyl-[acp]  (cytosol)
   Genes: hpy:HP0561 or pmx:PERMA_1399

8. 3-oxoacyl-[acyl-carrier-protein] synthase (rxn31276_c), EC 2.3.1.179, 2.3.1.180, 2.3.1.41
   Myristoyl-ACP + Malonyl-acyl-carrierprotein- <=> 3-oxohexadecanoyl-acp + CO2 + ACP  (cytosol)
   Genes: hen:HPSNT_02875

9. (3R)-3-Hydroxypalmitoyl-[acyl-carrier-protein]:NADP+ oxidoreductase (rxn31257_c), EC 1.1.1.100, 2.3.1.85, 2.3.1.86
   NADP + 2 H+ + R-3-hydroxypalmitoyl-acyl-carrierprotein- <=> NADPH + 3-oxohexadecanoyl-acp  (cytosol)
   Genes: hpy:HP0561 or pmx:PERMA_1399

10. Beta-Ketoacyl-Acp Synthetase (rxn38490_c), EC 2.3.1.179, 2.3.1.180, 2.3.1.41
   Dodecanoyl-ACP + Malonyl-acyl-carrierprotein- <=> 3-oxotetradecanoyl-acp + CO2 + ACP  (cytosol)
   Genes: hen:HPSNT_02875

11. 3-Oxo-Meristoyl-[Acyl-Carrier Protein] Reductase (rxn38492_c), EC 1.1.1.100, 2.3.1.85, 2.3.1.86
   NADP + HMA <=> NADPH + 3-oxotetradecanoyl-acp  (cytosol)
   Genes: hpy:HP0561 or pmx:PERMA_1399

12. 3-oxo-octanoyl-[acyl-carrier protein] synthase (rxn38485_c), EC 2.3.1.179, 2.3.1.180, 2.3.1.41
   Hexanoyl-ACP + H+ + Malonyl-acyl-carrierprotein- <=> 3-oxooctanoyl-acp + CO2 + ACP  (cytosol)
   Genes: hen:HPSNT_02875

13. (3R)-3-Hydroxyoctanoyl-[acyl-carrier-protein]:NADP+ oxidoreductase (rxn31256_c), EC 1.1.1.100, 2.3.1.85, 2.3.1.86
   NADP + (R)-3-Hydroxyoctanoyl-[acyl-carrier protein] <=> NADPH + H+ + 3-oxooctanoyl-acp  (cytosol)
   Genes: hpy:HP0561 or pmx:PERMA_1399

14. Acetoacetyl-[Acyl-Carrier Protein] Synthase (rxn37965_c), EC 2.3.1.179, 2.3.1.180, 2.3.1.41
   Acetyl-ACP + Malonyl-acyl-carrierprotein- <=> Acetoacetyl-ACP + CO2 + ACP  (cytosol)
   Genes: hen:HPSNT_02875

15. (3R)-3-Hydroxybutanoyl-[acyl-carrier protein]:NADP+ oxidoreductase (rxn31254_c), EC 1.1.1.100, 2.3.1.85, 2.3.1.86
   NADP + (R)-3-Hydroxybutanoyl-[acyl-carrier protein] <=> NADPH + Acetoacetyl-ACP  (cytosol)
   Genes: hpy:HP0561 or pmx:PERMA_1399

16. 3-oxo-dodecanoyl-[acyl-carrier protein] synthase (rxn38487_c), EC 2.3.1.179, 2.3.1.180, 2.3.1.41
   Decanoyl-ACP + Malonyl-acyl-carrierprotein- <=> 3-oxododecanoyl-acp + CO2 + ACP  (cytosol)
   Genes: hen:HPSNT_02875

17. 3-Oxo-Dodecanoyl-[Acyl-Carrier Protein] Reductase (rxn38489_c), EC 1.1.1.100, 2.3.1.85, 2.3.1.86
   NADP + D-3-Hydroxydodecanoyl-[acp] <=> NADPH + 3-oxododecanoyl-acp  (cytosol)
   Genes: hpy:HP0561 or pmx:PERMA_1399

18. 3-Oxoacyl-[Acyl-Carrier-Protein] Synthase Homolog (rxn30096_c), EC 2.3.1.-, 2.3.1.179, 2.3.1.41
   hexadecanoyl-acp + H+ + Malonyl-acyl-carrierprotein- <=> 3-Oxostearoyl-[acp] + CO2 + ACP  (cytosol)
   Genes: hen:HPSNT_02875

19. 3-oxoacyl-[acyl-carrier-protein] reductase (rxn30175_c), EC 1.1.1.100
   NADPH + H+ + 3-Oxostearoyl-[acp] <=> NADP + 3-Hydroxystearoyl-[acp]  (cytosol)
   Genes: hpy:HP0561 or pmx:PERMA_1399

20. 3-Hydroxyacyl-Thioester Dehydratase (rxn30140_c), EC 4.2.1.-
   3-Hydroxystearoyl-[acp] <=> (2E)-Octadecenoyl-[acp] + H2O  (cytosol)
   Genes: heu:HPPN135_07055

21. Trans-Octadec-2-Enoyl-[Acyl-Carrier-Protein] Reductase (rxn25720_c), EC 1.3.1.-, 1.3.1.9
   Stearoyl-[acyl-carrier protein] + NAD <=> NADH + H+ + (2E)-Octadecenoyl-[acp]  (cytosol)
   Genes: hpy:HP0195

22. Trans Oct-2-Enoyl-[Acp] Reductase (rxn25746_c), EC 1.3.1.9, 2.3.1.86
   NAD + Octanoyl-ACP <=> NADH + H+ + (2E)-Octenoyl-[acp]  (cytosol)
   Genes: hpy:HP0195

23. Fatty-Acid Synthase (rxn31322_c), EC 2.3.1.85, 2.3.1.86, 4.2.1.58
   D-3-Hydroxyhexanoyl-[acp] <=> (2E)-Hexenoyl-[acp] + H2O  (cytosol)
   Genes: heu:HPPN135_07055

24. Enoyl-[Acyl-Carrier-Protein] Reductase (Nadph) (N-C6:0) (rxn34717_c), EC 1.3.1.10, 1.3.1.39, 2.3.1.85
   NADPH + H+ + (2E)-Hexenoyl-[acp] <=> NADP + Hexanoyl-ACP  (cytosol)
   Genes: hpy:HP0195

25. Trans Hex-2-Enoyl-[Acp]-Reductase (rxn25745_c), EC 1.3.1.9, 2.3.1.86
   NAD + Hexanoyl-ACP <=> NADH + H+ + (2E)-Hexenoyl-[acp]  (cytosol)
   Genes: hpy:HP0195

26. Fatty-Acid Synthase (rxn31324_c), EC 2.3.1.85, 2.3.1.86, 4.2.1.58
   (R)-3-Hydroxydecanoyl-[acyl-carrier protein] <=> (2E)-Decenoyl-[acp] + H2O + H+  (cytosol)
   Genes: heu:HPPN135_07055

27. 2enoyl-acp reductase (c10:0) (rxn31272_c), EC 1.3.1.9, 2.3.1.86
   NAD + Decanoyl-ACP <=> NADH + 2 H+ + (2E)-Decenoyl-[acp]  (cytosol)
   Genes: hpy:HP0195

28. Enoyl-[Acyl-Carrier-Protein] Reductase (Nadph) (N-C10:0) (rxn34709_c), EC 1.3.1.10, 2.3.1.85
   NADPH + 2 H+ + (2E)-Decenoyl-[acp] <=> NADP + Decanoyl-ACP  (cytosol)
   Genes: hpy:HP0195

29. Crotonoyl-[Acyl-Carrier-Protein] Hydratase (rxn31321_c), EC 4.2.1.58
   (R)-3-Hydroxybutanoyl-[acyl-carrier protein] <=> But-2-enoyl-[acyl-carrier protein] + H2O  (cytosol)
   Genes: heu:HPPN135_07055

30. 2enoyl-acp reductase (c4:0) (rxn31253_c), EC 1.3.1.9, 2.3.1.86
   NAD + Butyryl-ACP <=> NADH + 2 H+ + But-2-enoyl-[acyl-carrier protein]  (cytosol)
   Genes: hpy:HP0195

31. Enoyl-[Acyl-Carrier-Protein] Reductase (Nadph) (N-C4:0) (rxn34716_c), EC 1.3.1.10
   NADPH + 2 H+ + But-2-enoyl-[acyl-carrier protein] <=> NADP + Butyryl-ACP  (cytosol)
   Genes: hpy:HP0195

32. Fatty-Acid Synthase (rxn31325_c), EC 2.3.1.85, 2.3.1.86, 4.2.1.58
   D-3-Hydroxydodecanoyl-[acp] <=> (2E)-Dodecenoyl-[acp] + H2O  (cytosol)
   Genes: heu:HPPN135_07055

33. Trans Dodec-2-Enoyl-[Acp] Reductase (rxn25749_c), EC 1.3.1.9, 2.3.1.86
   NAD + Dodecanoyl-ACP <=> NADH + 2 H+ + (2E)-Dodecenoyl-[acp]  (cytosol)
   Genes: hpy:HP0195

34. Enoyl-[Acyl-Carrier-Protein] Reductase (Nadph) (N-C12:0) (rxn34710_c), EC 1.3.1.10, 1.3.1.39, 2.3.1.85
   NADPH + 2 H+ + (2E)-Dodecenoyl-[acp] <=> NADP + Dodecanoyl-ACP  (cytosol)
   Genes: hpy:HP0195

35. Fatty-Acid Synthase (rxn31326_c), EC 2.3.1.85, 2.3.1.86, 4.2.1.59
   HMA <=> (2E)-Tetradecenoyl-[acp] + H2O  (cytosol)
   Genes: heu:HPPN135_07055

36. C-acyltransferase(decarboxylating, oxoacyl- and enoyl-reducing) (rxn31275_c), EC 1.3.1.9, 2.3.1.86
   NAD + Myristoyl-ACP <=> NADH + 2 H+ + (2E)-Tetradecenoyl-[acp]  (cytosol)
   Genes: hpy:HP0195

37. C-acyltransferase(decarboxylating, oxoacyl- and enoyl-reducing and (rxn30116_c), EC 1.3.1.10, 2.3.1.85
   NADP + Myristoyl-ACP <=> NADPH + 2 H+ + (2E)-Tetradecenoyl-[acp]  (cytosol)
   Genes: hpy:HP0195

38. Fatty-Acid Synthase (rxn31327_c), EC 2.3.1.85, 2.3.1.86, 4.2.1.61
   R-3-hydroxypalmitoyl-acyl-carrierprotein- + 2 H+ <=> (2E)-Hexadecenoyl-[acp] + H2O  (cytosol)
   Genes: heu:HPPN135_07055

39. Hexadecanoyl-[Acyl-Carrier Protein:Malonyl-Coa (rxn31887_c), EC 1.3.1.10, 2.3.1.85
   NADPH + H+ + (2E)-Hexadecenoyl-[acp] <=> NADP + hexadecanoyl-acp  (cytosol)
   Genes: hpy:HP0195

40. 2enoyl-acp reductase (c16:0) (rxn31277_c), EC 1.3.1.9, 2.3.1.86
   NAD + hexadecanoyl-acp <=> NADH + H+ + (2E)-Hexadecenoyl-[acp]  (cytosol)
   Genes: hpy:HP0195

41. Acyl-Coenzyme A Ligase (rxn37337_c), EC 6.2.1.3
   Palmitate + ATP + CoA => Palmitoyl-CoA + PPi + AMP + H+  (cytosol)
   Genes: ful:C4N20_00865

42. ACCOACr (rxn38011_c), EC 6.4.1.2
   ATP + Acetyl-CoA + H2CO3 => ADP + Phosphate + H+ + Malonyl-CoA  (cytosol)
   Genes: hpg:HPG27_898 or hpl:HPB8_419 or hpa:HPAG1_1022 or hpa:HPAG1_0535

43. Acyl-[acyl-carrier-protein],hydrogen-donor:oxygen oxidoreductase (rxn06369_c), EC 1.14.19.2
   Stearoyl-[acyl-carrier protein] + O2 + AH2 <=> Octadecenoyl-ACP + 2 H2O + A  (cytosol)

Genes: hpyb:HPOKI102_00735, heu:HPPN135_07055, hen:HPSNT_02875, ful:C4N20_00865, hpg:HPG27_898, hpl:HPB8_419, hpa:HPAG1_1022, hpa:HPAG1_0535, hpy:HP0561, pmx:PERMA_1399, hpy:HP0195